uracil degradation I (reductive) in an organism or community that the file does not name
Subsystem of filtered-Reactions.tbl (DriesClose/Validation-PaRMMoSaHN), a genome-scale metabolic model of an organism or community that the file does not name. It holds 6 reactions and 2 genes.

- NADP + Hydrouracil ⇌ H+ + NADPH + Uracil in the cytosol. 5,6-Dihydrouracil:NADP+ oxidoreductase (EC 1.3.1.2), encoded by BPNJPA_09005. KEGG R00978; MetaNetX MNXR97814.
- NADP + Dihydrothymine ⇌ H+ + NADPH + Thymine in the cytosol. 5,6-Dihydrothymine:NADP+ oxidoreductase (EC 1.3.1.2), encoded by BPNJPA_09005. MetaNetX MNXR97815.
- H2O + Hydrouracil → H+ + 3-Ureidopropanoate in the cytosol. 5,6-Dihydrouracil amidohydrolase (EC 3.5.2.2), encoded by BPNJPA_03360. KEGG R02269; MetaNetX MNXR97432.
- H2O + Dihydrothymine ⇌ H+ + 3-Ureidoisobutyrate in the cytosol. 5,6-Dihydrothymine amidohydrolase (EC 3.5.2.2), encoded by BPNJPA_03360.
- H+ + NADPH + 5-FU ⇌ NADP + 5-Fluorodihydrouracil in the cytosol. 5,6-dihydro-5-fluorouracil:NADP+ 5-oxidoreductase (EC 1.3.1.2), encoded by BPNJPA_09005. KEGG R08226; MetaNetX MNXR95070.
- H2O + 5-Fluorodihydrouracil ⇌ H+ + 2-Fluoro-3-ureidopropionic acid in the cytosol. 5,6-dihydro-5-fluorouracil amidohydrolase (EC 3.5.2.2), encoded by BPNJPA_03360. KEGG R08227; MetaNetX MNXR95055.

Genes: BPNJPA_09005, BPNJPA_03360